Cardiolipin Biosynthesis CL(12:0/16:0/i-22:0/a-25:0) (SMP0190869)

Organism: Homo sapiens
Category: Metabolite Pathway / Metabolic

Summary
Cardiolipin (CL) is an important component of the inner mitochondrial membrane where it constitutes about 20% of the total lipid composition. It is essential for the optimal function of numerous enzymes that are involved in mitochondrial energy metabolism (Wikipedia). Cardiolipin biosynthesis occurs mainly in the mitochondria, but there also exists an alternative synthesis route for CDP-diacylglycerol that takes place in the endoplasmic reticulum. This second route may supplement this pathway. All membrane-localized enzymes are coloured dark green in the image. First, dihydroxyacetone phosphate (or glycerone phosphate) from glycolysis is used by the cytosolic enzyme glycerol-3-phosphate dehydrogenase [NAD(+)] to synthesize sn-glycerol 3-phosphate. Second, the mitochondrial outer membrane enzyme glycerol-3-phosphate acyltransferase esterifies an acyl-group to the sn-1 position of sn-glycerol 3-phosphate to form 1-acyl-sn-glycerol 3-phosphate (lysophosphatidic acid or LPA). Third, the enzyme 1-acyl-sn-glycerol-3-phosphate acyltransferase converts LPA into phosphatidic acid (PA or 1,2-diacyl-sn-glycerol 3-phosphate) by esterifying an acyl-group to the sn-2 position of the glycerol backbone. PA is then transferred to the inner mitochondrial membrane to continue cardiolipin synthesis. Fourth, magnesium-dependent phosphatidate cytidylyltransferase catalyzes the conversion of PA into CDP-diacylglycerol. Fifth, CDP-diacylglycerol--glycerol-3-phosphate 3-phosphatidyltransferase synthesizes phosphatidylglycerophosphate (PGP). Sixth, phosphatidylglycerophosphatase and protein-tyrosine phosphatase dephosphorylates PGP to form phosphatidylglycerol (PG). Last, cardiolipin synthase catalyzes the synthesis of cardiolipin by transferring a phosphatidyl group from a second CDP-diacylglycerol to PG. It requires a divalent metal cation cofactor.

Reactions among these elements
1. Dihydroxyacetone phosphate + NADH => Glycerol 3-phosphate + NAD; enzyme: Glycerol-3-phosphate dehydrogenase [NAD(+)], cytoplasmic (GPD1)
2. Lauroyl-CoA + Glycerol 3-phosphate => Coenzyme A + LysoPA(12:0/0:0); enzyme: Glycerol-3-phosphate acyltransferase (GPAM), glycerol-3-phosphate acyltransferase

Proteins
Glycerol-3-phosphate dehydrogenase [NAD(+)], cytoplasmic (GPD1, P21695); 1-Acyl-sn-glycerol-3-phosphate acyltransferase epsilon (AGPAT5, Q9NUQ2); Phosphatidate cytidylyltransferase 2 (CDS2, O95674); CDP-diacylglycerol--glycerol-3-phosphate 3-phosphatidyltransferase, mitochondrial (PGS1, Q32NB8); Phosphatidylglycerophosphatase and protein-tyrosine phosphatase 1 (PTPMT1, Q8WUK0); Cardiolipin synthase (CRLS1, Q9UJA2); Glycerol-3-phosphate acyltransferase

Genes in the diagram
GPAM

Metabolites
CDP-DG(12:0/16:0); CDP-DG(i-22:0/a-25:0); Coenzyme A; Cytidine monophosphate; Cytidine triphosphate; Dihydroxyacetone phosphate; Glycerol 3-phosphate; Hydrogen Ion; Lauroyl-CoA; LysoPA(12:0/0:0); NAD; NADH; PA(12:0/16:0); PG(16:0/16:0); PGP(12:0/16:0); Phosphate; Pyrophosphate; Water

References
PMID 16678169, PMID 21173190, PMID 22409430, PMID 18238778, PMID 24549054, PMID 7772607, PMID 14702039, PMID 17974005